One subsystem of bigg_universe (cdanielmachado/carveme), a genome-scale metabolic model of an organism or community that the file does not name: 13 reactions.
The model file names no subsystems; reactions are grouped by the subsystem or pathway that their identifiers have in BiGG, VMH, KEGG or MetaCyc, so a group may be only a fragment of its pathway.

- Galactomannan(n=4 repeat units mannose, alpha-1,4 man) + 3 H2O <=> D-Galactose + 3 D-Mannose in the cytosol. Hydrolysis of galactomannan, no gene assigned.
- Galactomannan(n=6 repeat units mannose, alpha-1,4 man) + 5 H2O <=> 2 D-Galactose + 4 D-Mannose in the cytosol. Hydrolysis of galactomannan, no gene assigned.
- Glucomannan (n=4 repeat units, glc beta-1,4 man) + 3 H2O <=> D-Glucose + 3 D-Mannose in the cytosol. Hydrolysis of glucomannan, no gene assigned.
- Glucomannan (n=6 repeat units, glc beta-1,4 man) + 5 H2O <=> 2 D-Glucose + 4 D-Mannose in the cytosol. Hydrolysis of glucomannan, no gene assigned.
- H2O + Mannobiose (beta-1,4) <=> 2 D-Mannose in the cytosol. Mannase, no gene assigned.
- H2O + Mannotriose (beta-1,4) <=> D-Mannose + Mannobiose (beta-1,4) in the cytosol. Mannase, no gene assigned.
- H2O + Mannotetraose <=> D-Mannose + Mannotriose (beta-1,4) in the cytosol. Mannase, no gene assigned.
- Galactomannan (n=600 repeat units mannose, alpha-1,4 man) + 149 H2O <=> 150 Galactomannan(n=4 repeat units mannose, alpha-1,4 man) in the extracellular space. Hydrolysis of galactomannan (extracellular), no gene assigned.
- Galactomannan (n=600 repeat units mannose, alpha-1,4 man) + 124 H2O <=> 75 Galactomannan(n=4 repeat units mannose, alpha-1,4 man) + 50 Galactomannan(n=6 repeat units mannose, alpha-1,4 man) in the extracellular space. Hydrolysis of galactomannan (extracellular), no gene assigned.
- Galactomannan (n=600 repeat units mannose, alpha-1,4 man) + 99 H2O <=> 100 Galactomannan(n=6 repeat units mannose, alpha-1,4 man) in the extracellular space. Hydrolysis of galactomannan (extracellular), no gene assigned.
- Glucomannan (n=600 repeat units, glc beta-1,4 man) + 149 H2O <=> 150 Glucomannan (n=4 repeat units, glc beta-1,4 man) in the extracellular space. Hydrolysis of glucomannan (extracellular), no gene assigned.
- Glucomannan (n=600 repeat units, glc beta-1,4 man) + 124 H2O <=> 75 Glucomannan (n=4 repeat units, glc beta-1,4 man) + 50 Glucomannan (n=6 repeat units, glc beta-1,4 man) in the extracellular space. Hydrolysis of glucomannan (extracellular), no gene assigned.
- Glucomannan (n=600 repeat units, glc beta-1,4 man) + 99 H2O <=> 100 Glucomannan (n=6 repeat units, glc beta-1,4 man) in the extracellular space. Hydrolysis of glucomannan (extracellular), no gene assigned.

Subsystem: Mannan Metabolism